AGORA2 Streptococcus agalactiae str Gottschalk 13227: Tryptophan metabolism
Organism: Streptococcus agalactiae str Gottschalk 13227
6 reactions and 6 genes.

1. 5-Hydroxy-L-Tryptophan Decarboxy-Lyase, EC 4.1.1.28
   5-hydroxy-L-tryptophan + H+ -> CO2 + Serotonin  (cytosol)
   Genes: WP_000019267.1 or SAG0210_RS118270

2. 5-Hydroxykynurenamine Decarboxy-Lyase, EC 4.1.1.28
   5-hydroxykynurenine + H+ -> 5-Hydroxykynurenamine + CO2  (cytosol)
   Genes: SAG0210_RS118270 or WP_000019267.1

3. Acetyl Coenzyme A C-Acetyltransferase, EC 2.3.1.9
   2 Acetyl-CoA <-> Acetoacetyl-CoA + CoA  (cytosol)
   Genes: SAG0210_RS116785 or (SAG0210_RS116785 or WP_000796105.1)

4. 5-(2-Formylethyl)-4,6-dihydroxypicolinate: NADP+ Oxidoreductase
   5-(beta-Formylethyl)-4,6-dihydroxypicolinate + H2O + NADP+ <-> 5-(beta-Carboxyethyl)-4,6-dihydroxypicolinate + 2 H+ + NADPH  (cytosol)
   Genes: SAG0210_RS119600 or WP_000542448.1

5. 5-(2-Formylethyl)-4,6-dihydroxypicolinate: NAD+ Oxidoreductase
   5-(beta-Formylethyl)-4,6-dihydroxypicolinate + H2O + NAD+ <-> 5-(beta-Carboxyethyl)-4,6-dihydroxypicolinate + 2 H+ + NADH  (cytosol)
   Genes: SAG0210_RS119600 or WP_000542448.1

6. L-Tryptophan Decarboxy-Lyase, EC 4.1.1.28
   H+ + L-tryptophan -> CO2 + Tryptamine  (cytosol)
   Genes: WP_000019267.1 or SAG0210_RS118270